One subsystem of Bifidobacterium longum NCC2705 SEED model (ModelSEED/ProjectNotebooks), a genome-scale metabolic model of Bifidobacterium longum NCC2705: 4 reactions and 4 genes.

1. dTTP:alpha-D-glucose-1-phosphate thymidylyltransferase, EC 2.7.7.24
   Glucose-1-phosphate + TTP <=> PPi + dTDPglucose  (cytosol)
   Genes: peg.206

2. dTDPglucose 4,6-hydro-lyase, EC 4.2.1.46
   dTDPglucose => H2O + dTDP-4-oxo-6-deoxy-D-glucose  (cytosol)
   Genes: (peg.1176) or (peg.208)

3. dTDP-4-dehydro-6-deoxy-D-glucose 3,5-epimerase, EC 5.1.3.13
   dTDP-4-oxo-6-deoxy-D-glucose <=> dTDP-4-oxo-L-rhamnose  (cytosol)
   Genes: peg.207

4. dTDP-6-deoxy-L-mannose:NADP+ 4-oxidoreductase, EC 1.1.1.133
   NADP + dTDP-rhamnose <=> NADPH + H+ + dTDP-4-oxo-L-rhamnose  (cytosol)
   Genes: peg.207

Subsystem: dTDP-rhamnose synthesis